Pantothenate and CoA biosynthesis in Acinetobacter baylyi ADP1
Subsystem of Acinetobacter_sp._ADP1_SEED_model (yw595/SEED), a genome-scale metabolic model of Acinetobacter baylyi ADP1. It holds 10 reactions and 11 genes.
The model file names no subsystems; reactions are grouped by the subsystem or pathway that their identifiers have in BiGG, VMH, KEGG or MetaCyc, so a group may be only a fragment of its pathway.

1. 2-Acetolactate pyruvate-lyase (carboxylating), EC 4.1.3.18
   2 Pyruvate + H+ => CO2 + ALCTT  (cytosol)
   Genes: (peg.1050) or (peg.2811 and peg.2810)

2. 2,3-Dihydroxy-3-methylbutanoate:NADP+ oxidoreductase (isomerizing), EC 1.1.1.86
   NADPH + H+ + ALCTT <=> NADP + 2,3-Dihydroxy-isovalerate  (cytosol)
   Genes: peg.2809

3. 2,3-Dihydroxy-3-methylbutanoate hydro-lyase, EC 4.2.1.9
   2,3-Dihydroxy-isovalerate <=> H2O + 3-Methyl-2-oxobutanoate  (cytosol)
   Genes: (peg.391) or (peg.3282)

4. 5,10-Methylenetetrahydrofolate:3-methyl-2-oxobutanoate, EC 2.1.2.11
   H2O + 3-Methyl-2-oxobutanoate + 5-10-Methylenetetrahydrofolate => Tetrahydrofolate + 2-Dehydropantoate  (cytosol)
   Genes: peg.2776

5. (R)-Pantoate:NADP+ 2-oxidoreductase, EC 1.1.1.169
   NADP + Pantoate <=> NADPH + H+ + 2-Dehydropantoate  (cytosol)
   Genes: peg.2809

6. ATP:pantothenate 4'-phosphotransferase, EC 2.7.1.33
   ATP + PAN <=> ADP + 4-phosphopantothenate  (cytosol)
   Genes: peg.753

7. phosphopantothenate-cysteine ligase, EC 6.3.2.5
   CTP + L-Cysteine + 4-phosphopantothenate <=> PPi + CMP + (R)-4'-Phosphopantothenoyl-L-cysteine  (cytosol)
   Genes: peg.2831

8. N-[(R)-4'-Phosphopantothenoyl]-L-cysteine carboxy-lyase, EC 4.1.1.36
   H+ + (R)-4'-Phosphopantothenoyl-L-cysteine => CO2 + Phosphopantetheine  (cytosol)
   Genes: peg.2831

9. ATP:pantetheine-4'-phosphate adenylyltransferase, EC 2.7.7.3
   ATP + Phosphopantetheine <=> PPi + Dephospho-CoA  (cytosol)
   Genes: peg.2630

10. ATP:dephospho-CoA 3'-phosphotransferase, EC 2.7.1.24
   ATP + Dephospho-CoA <=> ADP + CoA  (cytosol)
   Genes: peg.875

Genes: peg.2809, peg.1050, peg.2811, peg.2810, peg.391, peg.3282, peg.2776, peg.875, peg.2630, peg.753, peg.2831